AGORA2 Rhizobium leguminosarum bv phaseoli 4292: NAD metabolism
Organism: Rhizobium leguminosarum bv phaseoli 4292
17 reactions and 18 genes.

1. L-aspartate oxidase, EC 1.4.3.16
   L-aspartate + H2O + O2 -> Hydrogen peroxide + Ammonium + Oxaloacetate  (cytosol)
   Genes: RLEG18_RS0129175

2. L-aspartate oxidase, EC 1.4.3.16
   L-aspartate + Fumarate -> H+ + Iminoaspartate + Succinate  (cytosol)

3. quinolinate synthase, EC 4.1.99.-
   Dihydroxyacetone phosphate + Iminoaspartate -> 2 H2O + phosphate + quinolinate(2-)  (cytosol)
   Genes: RLEG18_RS0129180

4. Nicotinate-Nucleotide Diphosphorylase (Carboxylating), EC 2.4.2.19
   2 H+ + 5-Phospho-alpha-D-ribose 1-diphosphate + quinolinate(2-) -> CO2 + Nicotinate D-ribonucleotide + Diphosphate  (cytosol)
   Genes: RLEG18_RS0129170

5. Nicotinate-Nucleotide Adenylyltransferase, EC 2.7.7.1, 2.7.7.18
   ATP + H+ + Nicotinate D-ribonucleotide -> Deamino-NAD+ + Diphosphate  (cytosol)
   Genes: RLEG18_RS0117760

6. NAD synthase (nh3), EC 6.3.1.5, 6.3.5.1
   ATP + Deamino-NAD+ + Ammonium -> AMP + H+ + NAD+ + Diphosphate  (cytosol)
   Genes: RLEG18_RS0101395 or RLEG18_RS0107510

7. NAD Synthase (Glutamine-Hydrolysing), EC 6.3.5.1
   ATP + Deamino-NAD+ + L-glutamine + H2O -> AMP + L-glutamate + H+ + NAD+ + Diphosphate  (cytosol)
   Genes: RLEG18_RS0107510

8. Nicotinate-nucleotide dimethylbenzimidazole phosphoribosyltransferase, EC 2.4.2.21
   5,6-Dimethylbenzimidazole + Nicotinate D-ribonucleotide -> N1-(5-Phospho-alpha-D-ribosyl)-5,6-dimethylbenzimidazole + H+ + Nicotinate  (cytosol)
   Genes: RLEG18_RS0107980

9. NAPRTase, EC 2.4.2.11
   H+ + Nicotinate + 5-Phospho-alpha-D-ribose 1-diphosphate -> Nicotinate D-ribonucleotide + Diphosphate  (cytosol)
   Genes: RLEG18_RS0119050

10. Nicotinate D-Ribonucleotide Phosphohydrolase, EC 3.1.3.-, 3.1.3.5
   H2O + Nicotinate D-ribonucleotide -> Nicotinate D-ribonucleoside + phosphate  (cytosol)
   Genes: RLEG18_RS0114455

11. nucleotide phosphatase, EC 2.4.2.1
   H+ + Nicotinate + alpha-D-Ribose 1-phosphate <-> Nicotinate D-ribonucleoside + phosphate  (cytosol)
   Genes: RLEG18_RS0123050 or RLEG18_RS0119110

12. L-aspartate oxidase, EC 1.4.3.16
   L-aspartate + O2 -> Hydrogen peroxide + H+ + Iminoaspartate  (cytosol)
   Genes: RLEG18_RS0129175

13. NAD Kinase, EC 2.7.1.23
   ATP + NAD+ -> ADP + H+ + NADP+  (cytosol)
   Genes: RLEG18_RS0103750

14. NAD kinase (dTTP), EC 2.7.1.23
   dTTP + NAD+ -> dTDP + H+ + NADP+  (cytosol)
   Genes: RLEG18_RS0103750

15. Purine-Nucleoside Phosphorylase, EC 2.4.2.-, 2.4.2.1
   phosphate + N-Ribosylnicotinamide <-> H+ + Nicotinamide + alpha-D-Ribose 1-phosphate  (cytosol)
   Genes: RLEG18_RS0119110 or RLEG18_RS0123050

16. nicotinamidase, EC 3.5.1.19
   H2O + Nicotinamide -> Nicotinate + Ammonium  (cytosol)
   Genes: RLEG18_RS0110545

17. NAD(P) transhydrogenase (B-specific), EC 1.6.1.1
   NAD+ + NADPH <-> NADH + NADP+  (cytosol)
   Genes: RLEG18_RS0104960 or (RLEG18_RS0114785 or RLEG18_RS1000000138425 or RLEG18_RS0114780) or RLEG18_RS0114775

Genes: RLEG18_RS0129175, RLEG18_RS0103750, RLEG18_RS0101395, RLEG18_RS0107510, RLEG18_RS0119050, RLEG18_RS0110545, RLEG18_RS0117760, RLEG18_RS0107980, RLEG18_RS0129170, RLEG18_RS0123050, RLEG18_RS0119110, RLEG18_RS0114455, RLEG18_RS0129180, RLEG18_RS0104960, RLEG18_RS0114785, RLEG18_RS1000000138425, RLEG18_RS0114780, RLEG18_RS0114775